One subsystem of aa_id (SysBioChalmers/nomenclature-toolbox), a genome-scale metabolic model of an organism or community that the file does not name: 8 reactions and 6 genes.
The model file names no subsystems; reactions are grouped by the subsystem or pathway that their identifiers have in BiGG, VMH, KEGG or MetaCyc, so a group may be only a fragment of its pathway.

1. ATP:pyridoxal 5'-phosphotransferase, EC 2.7.1.35
   ATP + Pyridoxal <-> ADP + Pyridoxal phosphate  (cytosol)
   Genes: kb|g.84.peg.771

2. ATP:pyridoxal 5'-phosphotransferase, EC 2.7.1.35
   ATP + PM <-> ADP + Pyridoxamine phosphate  (cytosol)
   Genes: kb|g.84.peg.771

3. ATP:pyridoxal 5'-phosphotransferase, EC 2.7.1.-, 2.7.1.35
   ATP + Pyridoxol <-> ADP + Pyridoxine phosphate  (cytosol)
   Genes: kb|g.84.peg.771

4. O-Phospho-4-hydroxy-L-threonine phospho-lyase (adding water), EC 4.2.3.1
   H2O + 4-(Phosphonooxy)-threonine -> H+ + Phosphate + 4-Hydroxy-L-threonine  (cytosol)
   Genes: kb|g.84.peg.58

5. rxn05144
   Glyceraldehyde3-phosphate + L-Glutamine + D-Ribulose5-phosphate -> 2 H+ + 3 H2O + Phosphate + Pyridoxal phosphate + L-Glutamate  (cytosol)
   Genes: ((kb|g.84.peg.1971)) or ((kb|g.84.peg.1800))

6. O-Phospho-4-hydroxy-L-threonine:2-oxoglutarate aminotransferase, EC 2.6.1.52
   2-Oxoglutarate + 4-(Phosphonooxy)-threonine <-> L-Glutamate + 2-Oxo-3-hydroxy-4-phosphobutanoate  (cytosol)
   Genes: kb|g.84.peg.1316

7. D-erythrose 4-phosphate:NAD+ oxidoreductase, EC 1.2.1.72
   H2O + NAD + D-Erythrose4-phosphate -> 2 H+ + NADH + 4-Phosphoerythronate  (cytosol)
   Genes: kb|g.84.peg.772

8. rxn05116
   H+ + 2-Amino-3-oxo-4-phosphonooxybutyrate -> CO2 + 3-Amino-2-oxopropyl phosphate  (cytosol)
   Genes: unknown gene

Subsystem: Vitamin B6 metabolism